Reactions with no subsystem in Microcystis aeruginosa PCC 7941 (part 1 of 3)
Subsystem of Microcystis_aeruginosa_PCC_7941_net_KBase_model (jackmeersman/ComputationalBiologyResearch), a genome-scale metabolic model of Microcystis aeruginosa PCC 7941. It holds 328 reactions and 303 genes.

- NADPH + H+ + Ubiquinone-8 -> NADP + Ubiquinol-8 in the cytosol_0. quinone reductase (EC 1.6.5.2, 1.6.99.6), encoded by (kb|g.26112.CDS.3001) and (kb|g.26112.CDS.4697 or kb|g.26112.CDS.4746) and (kb|g.26112.CDS.3388 or kb|g.26112.CDS.137) and (kb|g.26112.CDS.1721) and (kb|g.26112.CDS.37).
- S-Adenosyl-L-methionine + S + Dethiobiotin -> L-Methionine + H+ + BIOT + 5'-Deoxyadenosine in the cytosol_0. Biotin synthase (EC 2.8.1.6), encoded by kb|g.26112.CDS.1321.
- H2O + Gly-Met <-> Glycine + L-Methionine in the cytosol_0. aminopeptidase (EC 3.4.13.18), encoded by ((kb|g.26112.CDS.1076 or kb|g.26112.CDS.3632)) or ((kb|g.26112.CDS.203)).
- H2O + gly-asp-L <-> Glycine + L-Aspartate in the cytosol_0. aminopeptidase (EC 3.4.13.18), encoded by ((kb|g.26112.CDS.3632 or kb|g.26112.CDS.1076)) or ((kb|g.26112.CDS.203)).
- H2O + Gly-Phe <-> Glycine + L-Phenylalanine in the cytosol_0. Gly-Phe aminopeptidase (EC 3.4.11.2), encoded by ((kb|g.26112.CDS.3632 or kb|g.26112.CDS.1076)) or ((kb|g.26112.CDS.203)).
- H2O + L-alanylglycine <-> Glycine + L-Alanine in the cytosol_0. aminopeptidase (EC 3.4.13.18), encoded by ((kb|g.26112.CDS.1076 or kb|g.26112.CDS.3632)) or ((kb|g.26112.CDS.203)).
- H2O + Gly-Tyr <-> Glycine + L-Tyrosine in the cytosol_0. Gly-Try aminopeptidase (EC 3.4.11.2), encoded by ((kb|g.26112.CDS.1076 or kb|g.26112.CDS.3632)) or ((kb|g.26112.CDS.203)).
- H2O + Gly-Gln <-> Glycine + L-Glutamine in the cytosol_0. aminopeptidase (EC 3.4.13.18), encoded by ((kb|g.26112.CDS.1076 or kb|g.26112.CDS.3632)) or ((kb|g.26112.CDS.203)).
- H2O + Gly-Cys <-> Glycine + L-Cysteine in the cytosol_0. Gly-Cys aminopeptidase (EC 3.4.11.2), encoded by ((kb|g.26112.CDS.3632 or kb|g.26112.CDS.1076)) or ((kb|g.26112.CDS.203)).
- H2O + gly-glu-L <-> L-Glutamate + Glycine in the cytosol_0. methionyl aminopeptidase, encoded by ((kb|g.26112.CDS.1076 or kb|g.26112.CDS.3632)) or ((kb|g.26112.CDS.203)).
- ATP + L-Glutamate + 10-Formyltetrahydrofolate -> ADP + Phosphate + H+ + 10-Formyl-THF-L-glutamate in the cytosol_0. 10-Formyltetrahydrofolate:L-glutamate ligase (ADP-forming) (EC 6.3.2.12, 6.3.2.17), encoded by (kb|g.26112.CDS.3170) and (kb|g.26112.CDS.3170).
- H2O + ala-L-glu-L <-> L-Glutamate + L-Alanine in the cytosol_0. methionyl aminopeptidase, encoded by ((kb|g.26112.CDS.3632 or kb|g.26112.CDS.1076)) or ((kb|g.26112.CDS.203)).
- 2-Oxoglutarate + 4-Hydroxy-L-glutamate <-> L-Glutamate + 4-Hydroxy-2-oxoglutarate in the cytosol_0. 4-Hydroxy-L-glutamate:2-oxoglutarate aminotransferase (EC 2.6.1.23), encoded by kb|g.26112.CDS.1834 or kb|g.26112.CDS.1768 or kb|g.26112.CDS.656 or kb|g.26112.CDS.1232 or kb|g.26112.CDS.2069.
- L-Glutamate + H+ + L-3-Cyanoalanine -> H2O + CO2 + gamma-Glutamyl-3-aminopropiononitrile in the cytosol_0. gamma glutamyltranspeptidase family protein (EC 2.3.2.2), encoded by kb|g.26112.CDS.479 or kb|g.26112.CDS.371.
- H2O + 2 ATP + 2 L-Glutamine + Hydrogenobyrinate <-> 2 ADP + PPi + 2 L-Glutamate + H+ + Hydrogenobyrinate diamide in the cytosol_0. Hydrogenobyrinate  <=> Hydrogenobyrinate a,c diamide, encoded by kb|g.26112.CDS.2826 or kb|g.26112.CDS.4313 or kb|g.26112.CDS.4197.
- ATP + L-Glutamate + H+ <-> ADP + L-Glutamyl 1-phosphate in the cytosol_0. ATP:L-glutamate 1-phosphotransferase (EC 2.7.2.13), encoded by kb|g.26112.CDS.1539.
- 0.00309647 Tetrahydrofolate + 0.00309647 GSH + 0.010648 phosphatidylethanolamine dioctadecanoyl + 0.00309647 ACP + 0.00309647 CoA + 0.154519 L-Phenylalanine + 35.5403 H2O + 0.0472019 L-Tryptophan + 0.00309647 5-Methyltetrahydrofolate + 0.0136609 dCTP + 0.219088 L-Glutamate + 0.010648 Diisoheptadecanoylphosphatidylglycerol + 0.00309647 Siroheme + 0.0841036 CTP + RNA transcription + 0.285438 L-Lysine + 0.241799 L-Isoleucine + 0.00309647 S-Adenosyl-L-methionine + 0.0250106 core oligosaccharide lipid A + 0.00309647 Co2+ + 0.0792636 L-Histidine + 0.0250106 Peptidoglycan polymer (n subunits) + 0.00309647 Mg + 0.010648 Isoheptadecanoylcardiolipin (B. subtilis) + 40.1102 ATP + 0.00309647 10-Formyltetrahydrofolate + 0.010648 Dianteisoheptadecanoylphosphatidylglycerol + 0.00309647 Pyridoxal phosphate + 0.00309647 Heme + 0.135407 GTP + 0.50987 Glycine + 0.127801 L-Methionine + 0.010648 Diisoheptadecanoylphosphatidylethanolamine + 0.00309647 Fe2+ + 0.246697 L-Arginine + 0.00309647 NAD + 0.219088 L-Glutamine + 0.179456 L-Serine + 0.200831 L-Aspartate + 0.00309647 2-Demethylmenaquinone 8 + 0.00309647 NADP + 0.00309647 Spermidine + 0.0908319 UTP + 0.00309647 K+ + 0.00309647 Sulfate + 0.00309647 fe3 + 0.00309647 Calomide + 0.00309647 Ubiquinone-8 + 0.00309647 Riboflavin + 0.00309647 Cl- + 0.010648 Anteisoheptadecanoylcardiolipin (B. subtilis) + 0.211073 L-Threonine + 0.00309647 Menaquinone 8 + DNA replication + 0.00309647 Cu2+ + 0.0183829 TTP + 0.120677 L-Tyrosine + 0.375389 L-Leucine + 0.184355 L-Proline + Protein biosynthesis + 0.010648 Phosphatidylglycerol dioctadecanoyl + 0.0250106 Bactoprenyl diphosphate + 0.00309647 Ca2+ + 0.00309647 Putrescine + 0.010648 Stearoylcardiolipin (B. subtilis) + 0.0183829 dATP + 0.010648 Dianteisoheptadecanoylphosphatidylethanolamine + 0.00309647 Mn2+ + 0.00309647 FAD + 0.0761465 L-Cysteine + 0.0136609 dGTP + 0.352233 L-Valine + 0.200831 L-Asparagine + 0.427934 L-Alanine + 0.00309647 Zn2+ + 0.00309647 TPP -> 40 H+ + 0.00309647 apo-ACP + 0.484606 PPi + 0.0250106 Peptidoglycan polymer (n-1 subunits) + 0.00309647 Dimethylbenzimidazole + 39.9969 Phosphate + Biomass + 40 ADP + 0.00309647 Cobinamide in the cytosol_0. GramNegativeBiomass auto biomass, no gene assigned.
- Prenol-45n teichoic acid-glucose substituted + Peptidoglycan polymer (n-1 subunits) <-> H+ + Undecaprenylphosphate + glycerol teichoic acid (n=45), linked, glucose substituted in the cytosol_0. Teichoic acid (glucose substituted) export (EC 3.6.3.40), encoded by kb|g.26112.CDS.1519.
- Prenol-45n teichoic acid + Peptidoglycan polymer (n-1 subunits) <-> H+ + Undecaprenylphosphate + glycerol teichoic acid (n=45), linked, unsubstituted in the cytosol_0. Teichoic acid (unsubstituted) export (EC 3.6.3.40), encoded by kb|g.26112.CDS.1519.
- Prenol-45n teichoic acid-alanine substituted + Peptidoglycan polymer (n-1 subunits) <-> H+ + Undecaprenylphosphate + glycerol teichoic acid (n=45), linked, D-ala substituted in the cytosol_0. Teichoic acid (D-alanine substituted) export (EC 3.6.3.40), encoded by kb|g.26112.CDS.1519.
- Undecaprenyl-diphospho-N-acetylmuramoyl--N-acetylglucosamine-L-ala-D-glu-meso-2-6-diaminopimeloyl-D-ala-D-ala + Peptidoglycan polymer (n-1 subunits) <-> Bactoprenyl diphosphate + Peptidoglycan polymer (n subunits) in the cytosol_0. Peptidoglycan subunit synthesis, encoded by kb|g.26112.CDS.2535 or kb|g.26112.CDS.2181 or kb|g.26112.CDS.272.
- H2O + ala-L-Thr-L <-> L-Alanine + L-Threonine in the cytosol_0. methionyl aminopeptidase, encoded by ((kb|g.26112.CDS.1076 or kb|g.26112.CDS.3632)) or ((kb|g.26112.CDS.203)).
- H2O + Ala-Gln <-> L-Alanine + L-Glutamine in the cytosol_0. aminopeptidase (EC 3.4.13.18), encoded by ((kb|g.26112.CDS.3632 or kb|g.26112.CDS.1076)) or ((kb|g.26112.CDS.203)).
- H2O + ala-L-asp-L <-> L-Alanine + L-Aspartate in the cytosol_0. aminopeptidase (EC 3.4.13.18), encoded by ((kb|g.26112.CDS.1076 or kb|g.26112.CDS.3632)) or ((kb|g.26112.CDS.203)).
- H2O + Ala-His <-> L-Alanine + L-Histidine in the cytosol_0. aminopeptidase (EC 3.4.13.18), encoded by ((kb|g.26112.CDS.1076 or kb|g.26112.CDS.3632)) or ((kb|g.26112.CDS.203)).
- H2O + H+ + met-L-ala-L <-> L-Alanine + L-Methionine in the cytosol_0. methionyl aminopeptidase, encoded by ((kb|g.26112.CDS.1076 or kb|g.26112.CDS.3632)) or ((kb|g.26112.CDS.203)).
- H2O + 2 NAD + L-Histidinol <-> 2 NADH + 3 H+ + L-Histidine in the cytosol_0. L-Histidinol:NAD+ oxidoreductase (EC 1.1.1.23), encoded by kb|g.26112.CDS.2157 or kb|g.26112.CDS.3254.
- H2O + Gly-Leu <-> Glycine + L-Leucine in the cytosol_0. Gly-Leu aminopeptidase (EC 3.4.11.2), encoded by ((kb|g.26112.CDS.3632 or kb|g.26112.CDS.1076)) or ((kb|g.26112.CDS.203)).
- H2O + Glycodeoxycholate <-> Glycine + Deoxycholate in the cytosol_0. Glycodeoxycholate amidohydrolase (EC 3.5.1.24), encoded by kb|g.26112.CDS.3195 or kb|g.26112.CDS.1586 or kb|g.26112.CDS.3776.
- H2O + gly-asn-L <-> Glycine + L-Asparagine in the cytosol_0. methionyl aminopeptidase, encoded by ((kb|g.26112.CDS.1076 or kb|g.26112.CDS.3632)) or ((kb|g.26112.CDS.203)).
- H2O + Taurodeoxycholate <-> Taurine + Deoxycholate in the cytosol_0. Taurodeoxycholate amidohydrolase (EC 3.5.1.24), encoded by kb|g.26112.CDS.1586 or kb|g.26112.CDS.3776 or kb|g.26112.CDS.3195.
- ATP + L-Tyrosine + L-Cysteine + 1-deoxy-D-xylulose5-phosphate -> H2O + CO2 + PPi + AMP + L-Alanine + 2 H+ + 4-Methyl-5--2-phosphoethyl-thiazole + 4-Hydroxy-benzylalcohol in the cytosol_0. thiazole phosphate synthesis, encoded by (kb|g.26112.CDS.3514) and (kb|g.26112.CDS.4966) and (kb|g.26112.CDS.4427 or kb|g.26112.CDS.3989 or kb|g.26112.CDS.707 or kb|g.26112.CDS.4661 or kb|g.26112.CDS.3331) and (kb|g.26112.CDS.1154).
- ATP + BIOT + Apo-[propionyl-CoA-carboxylase (ATP-hydrolysing)] <-> PPi + AMP + H+ + Holo-[propionyl-CoA-carboxylase (ATP-hydrolysing)] in the cytosol_0. Biotin:apo-[propionyl-CoA:carbon-dioxide ligase (ADP-forming)] (EC 6.3.4.10), encoded by kb|g.26112.CDS.2330.
- ATP + CoA + fa6 -> PPi + AMP + fa6coa in the cytosol_0. FACOAL160(ISO) (EC 6.2.1.3), encoded by kb|g.26112.CDS.94 or kb|g.26112.CDS.1988 or kb|g.26112.CDS.4516 or kb|g.26112.CDS.693 or kb|g.26112.CDS.4293 or kb|g.26112.CDS.1510 or kb|g.26112.CDS.4101 or kb|g.26112.CDS.822 or kb|g.26112.CDS.2773 or kb|g.26112.CDS.1128 or kb|g.26112.CDS.1548 or kb|g.26112.CDS.1189 or kb|g.26112.CDS.2104 or kb|g.26112.CDS.2071 or kb|g.26112.CDS.3462 or kb|g.26112.CDS.905 or kb|g.26112.CDS.4148 or kb|g.26112.CDS.1375 or kb|g.26112.CDS.810 or kb|g.26112.CDS.2819.
- fa6coa + 1-isohexadecanoyl-sn-glycerol 3-phosphate -> CoA + H+ + 1,2-diisohexadecanoyl-sn-glycerol 3-phosphate in the cytosol_0. isohexadecanoyl-1-acylglycerol-3-phosphate O-acyltransferase (EC 2.3.1.51), encoded by kb|g.26112.CDS.3527.
- CTP + 1,2-diisohexadecanoyl-sn-glycerol 3-phosphate <-> PPi + H+ + CDP-1,2-diisohexadecanoylglycerol in the cytosol_0. isohexadecanoyl-phosphatidate cytidylyltransferase (EC 2.7.7.41), encoded by kb|g.26112.CDS.368.
- Glycerol-3-phosphate + CDP-1,2-diisohexadecanoylglycerol <-> CMP + Diisohexadecanoylphosphatidylglycerophosphate in the cytosol_0. isohexadecanoyl-CDPdiacylglycerol:sn-glycerol-3-phosphate 3-phosphatidyltransferase (EC 2.7.8.5), encoded by kb|g.26112.CDS.516.
- ATP + 1,2-Diisohexadecanoyl-sn-glycerol <-> ADP + 1,2-diisohexadecanoyl-sn-glycerol 3-phosphate in the cytosol_0. isohexadecanoyl-Diacylglycerol kinase (EC 2.7.1.107), encoded by kb|g.26112.CDS.3823.
- Glycerol-3-phosphate + fa6coa -> CoA + 1-isohexadecanoyl-sn-glycerol 3-phosphate in the cytosol_0. isohexadecanoyl-glycerol-3-phosphate O-acyltransferase (EC 2.3.1.15), encoded by (kb|g.26112.CDS.4112) and (kb|g.26112.CDS.163).
- CoA + 2 H+ + 14-methyl-pentadecanoyl-ACP <-> fa6coa + ACP in the cytosol_0. 14-methyl-pentadecanoyl-ACP:[acyl-carrier-protein] transferase (EC 2.3.1.0), encoded by kb|g.26112.CDS.231 or kb|g.26112.CDS.1414 or kb|g.26112.CDS.1911 or kb|g.26112.CDS.1889 or kb|g.26112.CDS.1173 or kb|g.26112.CDS.4866 or kb|g.26112.CDS.1233.
- CoA + Myristoyl-ACP <-> Myristoyl-CoA + ACP in the cytosol_0. Acyl carrier protein acetyltransferase, encoded by kb|g.26112.CDS.1911 or kb|g.26112.CDS.1889 or kb|g.26112.CDS.231 or kb|g.26112.CDS.1414 or kb|g.26112.CDS.1233 or kb|g.26112.CDS.1173 or kb|g.26112.CDS.4866.
- Glycerol-3-phosphate + Myristoyl-CoA -> CoA + 1-tetradecanoyl-sn-glycerol 3-phosphate in the cytosol_0. myristoyl-glycerol-3-phosphate O-acyltransferase (EC 2.3.1.15), encoded by (kb|g.26112.CDS.4112) and (kb|g.26112.CDS.163).
- H+ + Myristoyl-ACP + 1-tetradecanoyl-sn-glycerol 3-phosphate -> ACP + 1,2-ditetradecanoyl-sn-glycerol 3-phosphate in the cytosol_0. 1-tetradecanoyl-sn-glycerol 3-phosphate O-acyltransferase (n-C14:0) (EC 2.3.1.51), encoded by kb|g.26112.CDS.3527.
- CoA + H+ + Octodecanoyl-ACP <-> strcoa + ACP in the cytosol_0. stearyl-ACP:[acyl-carrier-protein] transferase (EC 2.3.1.3), encoded by kb|g.26112.CDS.1233 or kb|g.26112.CDS.1173 or kb|g.26112.CDS.4866 or kb|g.26112.CDS.1911 or kb|g.26112.CDS.1889 or kb|g.26112.CDS.231 or kb|g.26112.CDS.1414.
- H+ + strcoa + 1-octadecanoyl-sn-glycerol 3-phosphate -> CoA + 1,2-dioctadecanoyl-sn-glycerol 3-phosphate in the cytosol_0. stearoyl-1-acylglycerol-3-phosphate O-acyltransferase (EC 2.3.1.51), encoded by kb|g.26112.CDS.3527.
- CTP + 1,2-dioctadecanoyl-sn-glycerol 3-phosphate <-> PPi + H+ + CDP-1,2-dioctadecanoylglycerol in the cytosol_0. CDP-diacylglycerol synthetase (n-C18:0) (EC 2.7.7.41), encoded by kb|g.26112.CDS.368.
- Glycerol-3-phosphate + CDP-1,2-dioctadecanoylglycerol <-> CMP + Phosphatidylglycerophosphate dioctadecanoyl in the cytosol_0. Phosphatidylglycerol synthase (n-C18:0) (EC 2.7.8.5), encoded by kb|g.26112.CDS.516.
- H2O + Phosphatidylglycerophosphate dioctadecanoyl -> H+ + Phosphatidylglycerol dioctadecanoyl + Phosphate in the cytosol_0. phosphatidylglycerol phosphate phosphatase (n-C18:0) (EC 3.1.3.27), encoded by unknown gene.
- 2 Phosphatidylglycerol dioctadecanoyl -> Stearoylcardiolipin (B. subtilis) + Glycerol in the cytosol_0. stearoyl-cardiolipin synthase, encoded by unknown gene.
- CDP-1,2-dioctadecanoylglycerol + L-Serine -> 2 H+ + CMP + phosphatidylserine dioctadecanoyl in the cytosol_0. Phosphatidylserine syntase (n-C18:0) (EC 2.7.8.8), encoded by unknown gene.
- 2 H+ + phosphatidylserine dioctadecanoyl -> phosphatidylethanolamine dioctadecanoyl + CO2 in the cytosol_0. Phosphatidylserine decarboxylase (n-C18:0) (EC 4.1.1.65), encoded by unknown gene.
- ATP + 1,2-Diacyl-sn-glycerol dioctadecanoyl <-> ADP + 1,2-dioctadecanoyl-sn-glycerol 3-phosphate in the cytosol_0. diacylglycerol kinase (n-C18:0) (EC 2.7.1.107), encoded by kb|g.26112.CDS.3823.
- CoA + 2 H+ + 13-methyl-tetra-decanoyl-ACP <-> fa3coa + ACP in the cytosol_0. 13-methyl-tetra-decanoyl-ACP:[acyl-carrier-protein] transferase (EC 2.3.1.0), encoded by kb|g.26112.CDS.1414 or kb|g.26112.CDS.231 or kb|g.26112.CDS.1889 or kb|g.26112.CDS.1911 or kb|g.26112.CDS.1173 or kb|g.26112.CDS.4866 or kb|g.26112.CDS.1233.
- Glycerol-3-phosphate + fa3coa -> CoA + 1-isopentadecanoyl-sn-glycerol 3-phosphate in the cytosol_0. isopentadecanoyl-glycerol-3-phosphate O-acyltransferase (EC 2.3.1.15), encoded by (kb|g.26112.CDS.163) and (kb|g.26112.CDS.4112).
- fa3coa + 1-isopentadecanoyl-sn-glycerol 3-phosphate -> CoA + H+ + 1,2-diisopentadecanoyl-sn-glycerol 3-phosphate in the cytosol_0. isopentadecanoyl-1-acylglycerol-3-phosphate O-acyltransferase (EC 2.3.1.51), encoded by kb|g.26112.CDS.3527.
- ATP + 1,2-Diisopentadecanoyl-sn-glycerol <-> ADP + 1,2-diisopentadecanoyl-sn-glycerol 3-phosphate in the cytosol_0. isopentadecanoyl-Diacylglycerol kinase (EC 2.7.1.107), encoded by kb|g.26112.CDS.3823.
- CTP + 1,2-diisopentadecanoyl-sn-glycerol 3-phosphate <-> PPi + H+ + CDP-1,2-diisopentadecanoylglycerol in the cytosol_0. isopentadecanoyl-phosphatidate cytidylyltransferase (EC 2.7.7.41), encoded by kb|g.26112.CDS.368.
- Glycerol-3-phosphate + CDP-1,2-diisopentadecanoylglycerol <-> CMP + Diisopentadecanoylphosphatidylglycerophosphate in the cytosol_0. isopentadecanoyl-CDPdiacylglycerol:sn-glycerol-3-phosphate 3-phosphatidyltransferase (EC 2.7.8.5), encoded by kb|g.26112.CDS.516.
- 2-Methylbutyryl-CoA + ACP <-> CoA + H+ + 2-methylbutyryl-ACP in the cytosol_0. 2-methylbutanoyl-CoA:[acyl-carrier-protein] transferase (EC 2.3.1.0), encoded by kb|g.26112.CDS.1173 or kb|g.26112.CDS.4866 or kb|g.26112.CDS.1233 or kb|g.26112.CDS.231 or kb|g.26112.CDS.1414 or kb|g.26112.CDS.1911 or kb|g.26112.CDS.1889.
- Malonyl-acyl-carrierprotein- + 2-methylbutyryl-ACP -> CO2 + ACP + 4-methyl-3-oxo-hexanoyl-ACP in the cytosol_0. 4-methyl-3-oxo-hexanoyl-ACP:malonyl-[acyl-carrier-protein] C-acyltransferase (decarboxylating) (EC 2.3.1.0), encoded by (kb|g.26112.CDS.1696 or kb|g.26112.CDS.2116) and (kb|g.26112.CDS.254).
- Isobutyryl-CoA + ACP <-> CoA + H+ + isobutyryl-ACP in the cytosol_0. 2-methylpropionyl-CoA:[acyl-carrier-protein] transferase (EC 2.3.1.0), encoded by kb|g.26112.CDS.1233 or kb|g.26112.CDS.4866 or kb|g.26112.CDS.1173 or kb|g.26112.CDS.1911 or kb|g.26112.CDS.1889 or kb|g.26112.CDS.231 or kb|g.26112.CDS.1414.
- Malonyl-acyl-carrierprotein- + isobutyryl-ACP -> CO2 + ACP + 4-methyl-3-oxo-pentanoyl-ACP in the cytosol_0. 2-methylpropionyl-ACP:malonyl-[acyl-carrier-protein] C-acyltransferase (decarboxylating) (EC 2.3.1.0), encoded by (kb|g.26112.CDS.254) and (kb|g.26112.CDS.2116 or kb|g.26112.CDS.1696).
- CoA + 2 H+ + 14-methyl-hexa-decanoyl-ACP <-> fa12coa + ACP in the cytosol_0. 14-methyl-hexa-decanoyl-ACP:[acyl-carrier-protein] transferase (EC 2.3.1.0), encoded by kb|g.26112.CDS.1911 or kb|g.26112.CDS.1889 or kb|g.26112.CDS.231 or kb|g.26112.CDS.1414 or kb|g.26112.CDS.1233 or kb|g.26112.CDS.1173 or kb|g.26112.CDS.4866.
- fa12coa + 1-anteisoheptadecanoyl-sn-glycerol 3-phosphate -> CoA + H+ + 1,2-dianteisoheptadecanoyl-sn-glycerol 3-phosphate in the cytosol_0. anteisoheptadecanoyl-1-acylglycerol-3-phosphate O-acyltransferase (EC 2.3.1.51), encoded by kb|g.26112.CDS.3527.
- ATP + 1,2-Dianteisoheptadecanoyl-sn-glycerol <-> ADP + 1,2-dianteisoheptadecanoyl-sn-glycerol 3-phosphate in the cytosol_0. anteisoheptadecanoyl-Diacylglycerol kinase (EC 2.7.1.107), encoded by kb|g.26112.CDS.3823.
- CTP + 1,2-dianteisoheptadecanoyl-sn-glycerol 3-phosphate <-> PPi + H+ + CDP-1,2-dianteisoheptadecanoylglycerol in the cytosol_0. anteisoheptadecanoyl-phosphatidate cytidylyltransferase (EC 2.7.7.41), encoded by kb|g.26112.CDS.368.
- Glycerol-3-phosphate + CDP-1,2-dianteisoheptadecanoylglycerol <-> CMP + Dianteisoheptadecanoylphosphatidylglycerophosphate in the cytosol_0. anteisoheptadecanoyl-CDPdiacylglycerol:sn-glycerol-3-phosphate 3-phosphatidyltransferase (EC 2.7.8.5), encoded by kb|g.26112.CDS.516.
- Dianteisoheptadecanoylphosphatidylglycerophosphate + H2O -> Dianteisoheptadecanoylphosphatidylglycerol + Phosphate + H+ in the cytosol_0. anteisoheptadecanoyl-Phosphatidylglycerophosphate phosphohydrolase (EC 3.1.3.27), encoded by unknown gene.
- 2 Dianteisoheptadecanoylphosphatidylglycerol -> Anteisoheptadecanoylcardiolipin (B. subtilis) + Glycerol in the cytosol_0. anteisoheptadecanoyl-cardiolipin synthase, encoded by unknown gene.
- L-Serine + CDP-1,2-dianteisoheptadecanoylglycerol -> Dianteisoheptadecanoylphosphatidylserine + 2 H+ + CMP in the cytosol_0. anteisoheptadecanoyl-CDPdiacylglycerol-serine O-phosphatidyltransferase (EC 2.7.8.8), encoded by unknown gene.
- Dianteisoheptadecanoylphosphatidylserine + 2 H+ -> CO2 + Dianteisoheptadecanoylphosphatidylethanolamine in the cytosol_0. anteisoheptadecanoyl-phosphatidylserine decarboxylase (EC 4.1.1.65), encoded by unknown gene.
- Glycerol-3-phosphate + fa12coa -> CoA + 1-anteisoheptadecanoyl-sn-glycerol 3-phosphate in the cytosol_0. anteisoheptadecanoyl-glycerol-3-phosphate O-acyltransferase (EC 2.3.1.15), encoded by (kb|g.26112.CDS.4112) and (kb|g.26112.CDS.163).
- CoA + 2 H+ + 12-methyl-tetra-decanoyl-ACP <-> fa4coa + ACP in the cytosol_0. 12-methyl-tetra-decanoyl-ACP:[acyl-carrier-protein] transferase (EC 2.3.1.0), encoded by kb|g.26112.CDS.1911 or kb|g.26112.CDS.1889 or kb|g.26112.CDS.231 or kb|g.26112.CDS.1414 or kb|g.26112.CDS.1233 or kb|g.26112.CDS.4866 or kb|g.26112.CDS.1173.
- Glycerol-3-phosphate + fa4coa -> CoA + 1-anteisopentadecanoyl-sn-glycerol 3-phosphate in the cytosol_0. anteisopentadecanoyl-glycerol-3-phosphate O-acyltransferase (EC 2.3.1.15), encoded by (kb|g.26112.CDS.4112) and (kb|g.26112.CDS.163).
- fa4coa + 1-anteisopentadecanoyl-sn-glycerol 3-phosphate -> CoA + H+ + 1,2-dianteisopentadecanoyl-sn-glycerol 3-phosphate in the cytosol_0. anteisopentadecanoyl-1-acylglycerol-3-phosphate O-acyltransferase (EC 2.3.1.51), encoded by kb|g.26112.CDS.3527.
- CTP + 1,2-dianteisopentadecanoyl-sn-glycerol 3-phosphate <-> PPi + H+ + CDP-1,2-dianteisopentadecanoylglycerol in the cytosol_0. anteisopentadecanoyl-phosphatidate cytidylyltransferase (EC 2.7.7.41), encoded by kb|g.26112.CDS.368.
- Glycerol-3-phosphate + CDP-1,2-dianteisopentadecanoylglycerol <-> CMP + Dianteisopentadecanoylphosphatidylglycerophosphate in the cytosol_0. anteisopentadecanoyl-CDPdiacylglycerol:sn-glycerol-3-phosphate 3-phosphatidyltransferase (EC 2.7.8.5), encoded by kb|g.26112.CDS.516.
- ATP + 1,2-Dianteisopentadecanoyl-sn-glycerol <-> ADP + 1,2-dianteisopentadecanoyl-sn-glycerol 3-phosphate in the cytosol_0. anteisopentadecanoyl-Diacylglycerol kinase (EC 2.7.1.107), encoded by kb|g.26112.CDS.3823.
- CoA + 2 H+ + 12-methyl-tridecanoyl-ACP <-> fa1coa + ACP in the cytosol_0. 12-methyl-tridecanoyl-ACP:[acyl-carrier-protein] transferase (EC 2.3.1.0), encoded by kb|g.26112.CDS.1173 or kb|g.26112.CDS.4866 or kb|g.26112.CDS.1233 or kb|g.26112.CDS.1414 or kb|g.26112.CDS.231 or kb|g.26112.CDS.1889 or kb|g.26112.CDS.1911.
- fa1coa + 1-isotetradecanoyl-sn-glycerol 3-phosphate -> CoA + H+ + 1,2-diisotetradecanoyl-sn-glycerol 3-phosphate in the cytosol_0. isotetradecanoyl-1-acylglycerol-3-phosphate O-acyltransferase (EC 2.3.1.51), encoded by kb|g.26112.CDS.3527.
- CTP + 1,2-diisotetradecanoyl-sn-glycerol 3-phosphate <-> PPi + H+ + CDP-1,2-diisotetradecanoylglycerol in the cytosol_0. isotetradecanoyl-phosphatidate cytidylyltransferase (EC 2.7.7.41), encoded by kb|g.26112.CDS.368.
- Glycerol-3-phosphate + CDP-1,2-diisotetradecanoylglycerol <-> CMP + Diisotetradecanoylphosphatidylglycerophosphate in the cytosol_0. isotetradecanoyl-CDPdiacylglycerol:sn-glycerol-3-phosphate 3-phosphatidyltransferase (EC 2.7.8.5), encoded by kb|g.26112.CDS.516.
- ATP + 1,2-Diisotetradecanoyl-sn-glycerol <-> ADP + 1,2-diisotetradecanoyl-sn-glycerol 3-phosphate in the cytosol_0. isotetradecanoyl-Diacylglycerol kinase (EC 2.7.1.107), encoded by kb|g.26112.CDS.3823.
- Glycerol-3-phosphate + fa1coa -> CoA + 1-isotetradecanoyl-sn-glycerol 3-phosphate in the cytosol_0. isotetradecanoyl-glycerol-3-phosphate O-acyltransferase (EC 2.3.1.15), encoded by (kb|g.26112.CDS.4112) and (kb|g.26112.CDS.163).
- CoA + 2 H+ + 15-methyl-hexa-decanoyl-ACP <-> fa11coa + ACP in the cytosol_0. 15-methyl-hexa-decanoyl-ACP:[acyl-carrier-protein] transferase (EC 2.3.1.0), encoded by kb|g.26112.CDS.1911 or kb|g.26112.CDS.1889 or kb|g.26112.CDS.231 or kb|g.26112.CDS.1414 or kb|g.26112.CDS.1233 or kb|g.26112.CDS.1173 or kb|g.26112.CDS.4866.
- Glycerol-3-phosphate + fa11coa -> CoA + 1-isoheptadecanoyl-sn-glycerol 3-phosphate in the cytosol_0. isoheptadecanoyl-glycerol-3-phosphate O-acyltransferase (EC 2.3.1.15), encoded by (kb|g.26112.CDS.163) and (kb|g.26112.CDS.4112).
- fa11coa + 1-isoheptadecanoyl-sn-glycerol 3-phosphate -> CoA + H+ + 1,2-diisoheptadecanoyl-sn-glycerol 3-phosphate in the cytosol_0. isoheptadecanoyl-1-acylglycerol-3-phosphate O-acyltransferase (EC 2.3.1.51), encoded by kb|g.26112.CDS.3527.
- ATP + 1,2-Diisoheptadecanoyl-sn-glycerol <-> ADP + 1,2-diisoheptadecanoyl-sn-glycerol 3-phosphate in the cytosol_0. isoheptadecanoyl-Diacylglycerol kinase (EC 2.7.1.107), encoded by kb|g.26112.CDS.3823.
- CTP + 1,2-diisoheptadecanoyl-sn-glycerol 3-phosphate <-> PPi + H+ + CDP-1,2-diisoheptadecanoylglycerol in the cytosol_0. isoheptadecanoyl-phosphatidate cytidylyltransferase (EC 2.7.7.41), encoded by kb|g.26112.CDS.368.
- Glycerol-3-phosphate + CDP-1,2-diisoheptadecanoylglycerol <-> CMP + Diisoheptadecanoylphosphatidylglycerophosphate in the cytosol_0. isoheptadecanoyl-CDPdiacylglycerol:sn-glycerol-3-phosphate 3-phosphatidyltransferase (EC 2.7.8.5), encoded by kb|g.26112.CDS.516.
- Diisoheptadecanoylphosphatidylglycerophosphate + H2O -> Phosphate + H+ + Diisoheptadecanoylphosphatidylglycerol in the cytosol_0. isoheptadecanoyl-Phosphatidylglycerophosphate phosphohydrolase (EC 3.1.3.27), encoded by unknown gene.
- 2 Diisoheptadecanoylphosphatidylglycerol -> Glycerol + Isoheptadecanoylcardiolipin (B. subtilis) in the cytosol_0. isoheptadecanoyl-cardiolipin synthase, encoded by unknown gene.
- CDP-1,2-diisoheptadecanoylglycerol + L-Serine -> 2 H+ + CMP + Diisoheptadecanoylphosphatidylserine in the cytosol_0. isoheptadecanoyl-CDPdiacylglycerol-serine O-phosphatidyltransferase (EC 2.7.8.8), encoded by unknown gene.
- Diisoheptadecanoylphosphatidylserine + 2 H+ -> CO2 + Diisoheptadecanoylphosphatidylethanolamine in the cytosol_0. isoheptadecanoyl-phosphatidylserine decarboxylase (EC 4.1.1.65), encoded by unknown gene.
- Isovaleryl-CoA + ACP <-> CoA + H+ + isovaleryl-ACP in the cytosol_0. 3-methylbutanoyl-CoA:[acyl-carrier-protein] transferase (EC 2.3.1.0), encoded by kb|g.26112.CDS.1911 or kb|g.26112.CDS.1889 or kb|g.26112.CDS.231 or kb|g.26112.CDS.1414 or kb|g.26112.CDS.1233 or kb|g.26112.CDS.1173 or kb|g.26112.CDS.4866.
- Malonyl-acyl-carrierprotein- + isovaleryl-ACP -> CO2 + ACP + 5-methyl-3-oxo-hexanoyl-ACP in the cytosol_0. 3-methylbutanoyl-ACP:malonyl-[acyl-carrier-protein] C-acyltransferase (decarboxylating) (EC 2.3.1.0), encoded by (kb|g.26112.CDS.254) and (kb|g.26112.CDS.1696 or kb|g.26112.CDS.2116).
- CO2 + H2O + Myristoyl-ACP + 2 NADP + ACP -> 2 NADPH + Malonyl-acyl-carrierprotein- + Dodecanoyl-ACP + 2 H+ in the cytosol_0. fatty-acyl-ACP synthase (n-C14:0ACP), mitochondrial, encoded by unknown gene.
- H+ + Dodecanoyl-ACP + 1-dodecanoyl-sn-glycerol 3-phosphate -> ACP + 1,2-didodecanoyl-sn-glycerol 3-phosphate in the cytosol_0. 1-tetradecanoyl-sn-glycerol 3-phosphate O-acyltransferase (n-C12:0) (EC 2.3.1.51), encoded by kb|g.26112.CDS.3527.
- CTP + 1,2-didodecanoyl-sn-glycerol 3-phosphate <-> PPi + H+ + CDP-1,2-didodecanoylglycerol in the cytosol_0. CDP-diacylglycerol synthetase (n-C12:0) (EC 2.7.7.41), encoded by kb|g.26112.CDS.368.
- Glycerol-3-phosphate + CDP-1,2-didodecanoylglycerol <-> CMP + Phosphatidylglycerophosphate didodecanoyl in the cytosol_0. Phosphatidylglycerol synthase (n-C12:0) (EC 2.7.8.5), encoded by kb|g.26112.CDS.516.
- ATP + 1,2-Diacyl-sn-glycerol didodecanoyl <-> ADP + 1,2-didodecanoyl-sn-glycerol 3-phosphate in the cytosol_0. diacylglycerol kinase (n-C12:0) (EC 2.7.1.107), encoded by kb|g.26112.CDS.3823.
- Glycerol-3-phosphate + Dodecanoyl-ACP -> ACP + 1-dodecanoyl-sn-glycerol 3-phosphate in the cytosol_0. glycerol-3-phosphate acyltransferase (C12:0) (EC 2.3.1.15), encoded by (kb|g.26112.CDS.4112) and (kb|g.26112.CDS.163).
- Malonyl-acyl-carrierprotein- + 7-methyl-octanoyl-ACP -> CO2 + ACP + 9-methyl-3-oxo-decanoyl-ACP in the cytosol_0. 7-methyl-octanoyl-ACP:malonyl-[acyl-carrier-protein] C-acyltransferase (decarboxylating) (EC 2.3.1.0), encoded by (kb|g.26112.CDS.254) and (kb|g.26112.CDS.2116 or kb|g.26112.CDS.1696).
- NADPH + H+ + 9-methyl-3-oxo-decanoyl-ACP <-> NADP + 9-methyl-3-hydroxy-decanoyl-ACP in the cytosol_0. 9-methyl-3-oxo-decanoyl-ACP:NADP+ oxidoreductase (EC 1.1.1.0), encoded by kb|g.26112.CDS.2321 or kb|g.26112.CDS.121 or kb|g.26112.CDS.1043 or kb|g.26112.CDS.827 or kb|g.26112.CDS.2394 or kb|g.26112.CDS.402.
- 9-methyl-3-hydroxy-decanoyl-ACP -> H2O + 9-methyl-trans-dec-2-enoyl-ACP in the cytosol_0. 9-methyl-3-hydroxy-decanoyl-ACP hydro-lyase (EC 4.2.1.0), encoded by unknown gene.
- NADH + H+ + 9-methyl-trans-dec-2-enoyl-ACP -> NAD + 9-methyl-decanoyl-ACP in the cytosol_0. 9-methyl-trans-dec-2-enoyl-ACP:NAD+ oxidoreductase (A-specific) (EC 1.3.1.0), encoded by kb|g.26112.CDS.1422.